Transport, Mitochondrial in Saccharomyces cerevisiae S288C
Subsystem of AL3-h (cdanielmachado/yeast_36_strains), a genome-scale metabolic model of Saccharomyces cerevisiae S288C. It holds 119 reactions and 21 genes.
The model file names no subsystems; reactions are grouped by the subsystem or pathway that their identifiers have in BiGG, VMH, KEGG or MetaCyc, so a group may be only a fragment of its pathway.

- 2-Dehydro-3-deoxy-D-arabino-heptonate 7-phosphate [cytosol] ⇌ 2-Dehydro-3-deoxy-D-arabino-heptonate 7-phosphate [mitochondria]. 2 Dehydro 3 deoxy D arabino heptonate7 phohsphate mitochondrial transport via diffusion, no gene assigned.
- 2-Dehydropantoate [cytosol] ⇌ 2-Dehydropantoate [mitochondria]. 2 Dehydropantoate mitochondrial transport, no gene assigned.
- 2 methylbutyraldehyde [cytosol] ⇌ 2 methylbutyraldehyde [mitochondria]. 2 Methylbutanal transport  mitochondrial, no gene assigned.
- 2 methyl 1 butanol [cytosol] ⇌ 2 methyl 1 butanol [mitochondria]. 2 methyl 1 butanol transport  mitochondrial, no gene assigned.
- 2 methylpropanal [cytosol] ⇌ 2 methylpropanal [mitochondria]. 2 methylpropanal transport  mitochondrial, no gene assigned.
- 2-Oxobutanoate [cytosol] ⇌ 2-Oxobutanoate [mitochondria]. 2obut transporter  mitochondrial, no gene assigned.
- 2 Oxoadipate [mitochondria] → 2 Oxoadipate [cytosol]. 2 oxoadipate transport out of mitochondria via diffusion, no gene assigned.
- 2 phenylethanol [mitochondria] ⇌ 2 phenylethanol [cytosol]. 2 phenylethanol reversible transport  mitochondrial, no gene assigned.
- 3-(4-Hydroxyphenyl)pyruvate [cytosol] + H+ [cytosol] ⇌ 3-(4-Hydroxyphenyl)pyruvate [mitochondria] + H+ [mitochondria]. 3  4 hydroxyphenyl pyruvate mitochondrial transport via proton symport, no gene assigned.
- 3-Carboxy-3-hydroxy-4-methylpentanoate [cytosol] ⇌ 3-Carboxy-3-hydroxy-4-methylpentanoate [mitochondria]. 2 Isopropylmalate transport  diffusion  mitochondrial, no gene assigned.
- 3-Carboxy-4-methyl-2-oxopentanoate [cytosol] ⇌ 3-Carboxy-4-methyl-2-oxopentanoate [mitochondria]. 3 Carboxy 4 methyl 2 oxopentanoate transport  diffusion  mitochondrial, no gene assigned.
- 3 Hexaprenyl 4 5 dihydroxybenzoate [cytosol] ⇌ 3 Hexaprenyl 4 5 dihydroxybenzoate [mitochondria]. 3 Hexaprenyl 4 5 dihydroxybenzoate transport  mitochondrial, no gene assigned.
- 3 Methylbutanal [cytosol] ⇌ 3 Methylbutanal [mitochondria]. 3 methylbutanal transport  mitochondrial, no gene assigned.
- 3-Methyl-2-oxobutanoate [cytosol] ⇌ 3-Methyl-2-oxobutanoate [mitochondria]. 3 methyl 2 oxobutanoate transport  diffusion  mitochondrial, no gene assigned.
- (S)-3-Methyl-2-oxopentanoate [cytosol] ⇌ (S)-3-Methyl-2-oxopentanoate [mitochondria]. 3 Methyl 2 oxopentanoate transport  diffusion  mitochondrial, no gene assigned.
- 3 Hexaprenyl 4 hydroxybenzoate [cytosol] ⇌ 3 Hexaprenyl 4 hydroxybenzoate [mitochondria]. 3 Octaprenyl 4 hydroxybenzoate mitochondrial transport, no gene assigned.
- 4-Aminobutanal [cytosol] ⇌ 4-Aminobutanal [mitochondria]. 4 aminobutanal mitochondrial transport via diffusion, no gene assigned.
- 4-Aminobutanoate [cytosol] ⇌ 4-Aminobutanoate [mitochondria]. 4 aminobutanoate mitochondrial transport via diffusion, no gene assigned.
- 4-Aminobenzoate [cytosol] ⇌ 4-Aminobenzoate [mitochondria]. 4 Aminobenzoate mitochondrial transport via diffusion, no gene assigned.
- 4 Hydroxy 2 oxoglutarate [cytosol] ⇌ 4 Hydroxy 2 oxoglutarate [mitochondria]. 4 hydroxy 2 oxoglutarate mitochondrial transport via diffusion, no gene assigned.
- 4-Hydroxybenzoate [cytosol] ⇌ 4-Hydroxybenzoate [mitochondria]. 4 Hydroxybenzoate mitochondrial transport, no gene assigned.
- Trans 4 Hydroxy L proline [cytosol] ⇌ Trans 4 Hydroxy L proline [mitochondria]. Trans 4 hydroxy L proline mitochondrial transport via diffusion, no gene assigned.
- Acetaldehyde [mitochondria] ⇌ Acetaldehyde [cytosol]. Acetaldehyde mitochondrial diffusion, no gene assigned.
- O Acetylcarnitine [cytosol] → O Acetylcarnitine [mitochondria]. O acetylcarnintine transport into mitochondria via diffusion, no gene assigned.
- Acetate [cytosol] ⇌ Acetate [mitochondria]. Acetate transport  mitochondrial, no gene assigned.
- Adenine [cytosol] ⇌ Adenine [mitochondria]. Adenine reversible transport  mitochondria, no gene assigned.
- S-Adenosyl-L-homocysteine [cytosol] ⇌ S-Adenosyl-L-homocysteine [mitochondria]. S adenosyl L homocysteine reversible transport  mitochondrial, no gene assigned.
- L-Alanine [mitochondria] → L-Alanine [cytosol]. Alanine transport from mitochondia to cytoplasm, no gene assigned.
- S-Adenosyl-L-methionine [cytosol] ⇌ S-Adenosyl-L-methionine [mitochondria]. S Adenosyl L methionine reversible transport  mitochondrial, encoded by PET8.
- L-Arginine [cytosol] + H+ [cytosol] ⇌ L-Arginine [mitochondria] + H+ [mitochondria]. Arginine mitochondrial transport via proton symport, no gene assigned.
- L-Asparagine [cytosol] + H+ [cytosol] ⇌ L-Asparagine [mitochondria] + H+ [mitochondria]. Asparagine mitochondrial transport via proton transport, no gene assigned.
- ADP [cytosol] + ATP [mitochondria] + H+ [cytosol] → ADP [mitochondria] + ATP [cytosol] + H+ [mitochondria]. ADPATP transporter  mitochondrial, encoded by PET9 or AAC3 or AAC1.
- Citrate [cytosol] + Phosphoenolpyruvate [mitochondria] ⇌ Citrate [mitochondria] + Phosphoenolpyruvate [cytosol]. Citrate transport  mitochondrial, encoded by CTP1.
- Citrate [cytosol] + L-Malate [mitochondria] ⇌ Citrate [mitochondria] + L-Malate [cytosol]. Citrate transport  mitochondrial, encoded by CTP1 or unknown gene.
- Citrate [cytosol] + Isocitrate [mitochondria] ⇌ Citrate [mitochondria] + Isocitrate [cytosol]. Citrate transport  mitochondrial, encoded by CTP1.
- L-Malate [cytosol] + Phosphate [mitochondria] ⇌ L-Malate [mitochondria] + Phosphate [cytosol]. Malate transport  mitochondrial, encoded by DIC1.
- CO2 [cytosol] ⇌ CO2 [mitochondria]. CO2 transport  diffusion   mitochondrial, no gene assigned.
- CoA [cytosol] → CoA [mitochondria]. CoA transporter  mitochondrial   irreversible, encoded by LEU5.
- O Acetylcarnitine [cytosol] + L-Carnitine [mitochondria] → O Acetylcarnitine [mitochondria] + L-Carnitine [cytosol]. Carnithine acetylcarnithine carrier  mitochondrial, encoded by CRC1.
- L-Carnitine [mitochondria] → L-Carnitine [cytosol]. L carnitine transport out of mitochondria via diffusion, no gene assigned.
- CMP [mitochondria] + CTP [cytosol] + 2 H+ [cytosol] → CMP [cytosol] + CTP [mitochondria] + 2 H+ [mitochondria]. CTPCMP antiport, encoded by RIM2.
- Dihydroxyacetone phosphate [mitochondria] → Dihydroxyacetone phosphate [cytosol]. Dihydroxyacetone phosphate transport  mitochondrial, no gene assigned.
- 7,8-Dihydrofolate [cytosol] ⇌ 7,8-Dihydrofolate [mitochondria]. Dihydrofolate reversible mitochondrial transport, no gene assigned.
- Dihydroneopterin [cytosol] ⇌ Dihydroneopterin [mitochondria]. Dhnpt mitochondrial transport (EC 5.1.99.), no gene assigned.
- Dihydropteroate [cytosol] ⇌ Dihydropteroate [mitochondria]. Dihydropteroate mitochondrial transport via diffusion, no gene assigned.
- H+ [cytosol] + D-Lactate [cytosol] ⇌ H+ [mitochondria] + D-Lactate [mitochondria]. D lactate transport  mitochondrial, no gene assigned.
- D-Lactate [cytosol] + Pyruvate [mitochondria] ⇌ D-Lactate [mitochondria] + Pyruvate [cytosol]. D lactatepyruvate antiport  mitochondrial, no gene assigned.
- H+ [cytosol] + Pyruvate [cytosol] ⇌ H+ [mitochondria] + Pyruvate [mitochondria]. Pyruvate mitochondrial transport via proton symport, no gene assigned.
- L erythro 4 Hydroxyglutamate [cytosol] ⇌ L erythro 4 Hydroxyglutamate [mitochondria]. L erythro 4 hydroxyglutamate mitochondrial transport via diffusion, no gene assigned.
- D-Erythrose 4-phosphate [cytosol] ⇌ D-Erythrose 4-phosphate [mitochondria]. D erythrose 4 phosphate mtiochondrial transport via diffusion, no gene assigned.
- Ethanol [cytosol] ⇌ Ethanol [mitochondria]. Ethanol transport to mitochondria  diffusion, no gene assigned.
- Dodecanoyl-ACP (n-C12:0ACP) [mitochondria] → Dodecanoyl-ACP (n-C12:0ACP) [cytosol]. Fatty acyl ACP mitochondrial transport, no gene assigned.
- Myristoyl-ACP (n-C14:0ACP) [mitochondria] → Myristoyl-ACP (n-C14:0ACP) [cytosol]. Fatty acyl ACP mitochondrial transport, no gene assigned.
- Cis-tetradec-7-enoyl-[acyl-carrier protein] (n-C14:1) [mitochondria] → Cis-tetradec-7-enoyl-[acyl-carrier protein] (n-C14:1) [cytosol]. Fatty acyl ACP mitochondrial transport, no gene assigned.
- Palmitoyl-ACP (n-C16:0ACP) [mitochondria] → Palmitoyl-ACP (n-C16:0ACP) [cytosol]. Fatty acyl ACP mitochondrial transport, no gene assigned.
- Cis-hexadec-9-enoyl-[acyl-carrier protein] (n-C16:1) [mitochondria] → Cis-hexadec-9-enoyl-[acyl-carrier protein] (n-C16:1) [cytosol]. Fatty acyl ACP mitochondrial transport, no gene assigned.
- Octadecanoyl-ACP (n-C18:0ACP) [mitochondria] → Octadecanoyl-ACP (n-C18:0ACP) [cytosol]. Fatty acyl ACP mitochondrial transport, no gene assigned.
- Cis-octadec-11-enoyl-[acyl-carrier protein] (n-C18:1) [mitochondria] → Cis-octadec-11-enoyl-[acyl-carrier protein] (n-C18:1) [cytosol]. Fatty acyl ACP mitochondrial transport, no gene assigned.
- Octadecynoyl ACP n C182ACP [mitochondria] → Octadecynoyl ACP n C182ACP [cytosol]. Fatty acyl ACP mitochondrial transport, no gene assigned.
- FAD [cytosol] + FMN [mitochondria] → FAD [mitochondria] + FMN [cytosol]. FADFMN antiport, encoded by FLX1.
- Formate [mitochondria] → Formate [cytosol]. Formate mitochondrial transport, no gene assigned.
- Farnesyl diphosphate [cytosol] ⇌ Farnesyl diphosphate [mitochondria]. Farnesyl diphosphate transport  mitochondrial, no gene assigned.
- Glycolaldehyde [cytosol] ⇌ Glycolaldehyde [mitochondria]. Glycoaldehyde mitochondrial transport, no gene assigned.
- L-Glutamate [cytosol] + Hydroxide ion [mitochondria] → L-Glutamate [mitochondria] + Hydroxide ion [cytosol]. L glutamate transport into mitochondria via hydroxide ion antiport, no gene assigned.
- Hydroxide ion [mitochondria] + Phosphate [cytosol] ⇌ Hydroxide ion [cytosol] + Phosphate [mitochondria]. Phosphate transport via hydroxide ion symport  mitochondrial, encoded by PIC2.
- L-Glutamate [cytosol] → L-Glutamate [mitochondria]. Glutamate transport  uniporter   mitochondrial, encoded by AGC1.
- Glycerol 3-phosphate [cytosol] → Glycerol 3-phosphate [mitochondria]. Glycerol 3 phosphate shuttle, no gene assigned.
- Glycine [cytosol] + H+ [cytosol] ⇌ Glycine [mitochondria] + H+ [mitochondria]. Glycine mitochondrial transport via proton symport, no gene assigned.
- Guanosine [cytosol] + H+ [cytosol] ⇌ Guanosine [mitochondria] + H+ [mitochondria]. Guanosine mitochondrial transport via proton symport, no gene assigned.
- GDP [mitochondria] + GTP [cytosol] + H+ [cytosol] → GDP [cytosol] + GTP [mitochondria] + H+ [mitochondria]. GTPGDP translocase  mitochondrial  electroneutral, encoded by GGC1.
- Guanine [cytosol] ⇌ Guanine [mitochondria]. Guanine mitochondrial transport via diffusion, no gene assigned.
- H2O [cytosol] ⇌ H2O [mitochondria]. H2O transport  mitochondrial, no gene assigned.
- All trans Hexaprenyl diphosphate [cytosol] ⇌ All trans Hexaprenyl diphosphate [mitochondria]. All trans hexaprenyl diphosphate transport  mitochondrial, no gene assigned.
- H+ [mitochondria] + L-Histidine [mitochondria] ⇌ H+ [cytosol] + L-Histidine [cytosol]. Histidine mitochondrial transport via proton symport, no gene assigned.
- Hydroxymethylglutaryl CoA [cytosol] ⇌ Hydroxymethylglutaryl CoA [mitochondria]. Hydroxymethylglutaryl CoA reversible mitochondrial transport, no gene assigned.
- Isoamyl alcohol [cytosol] ⇌ Isoamyl alcohol [mitochondria]. Isoamyl alcohol transport  mitochondrial, no gene assigned.
- Isobutyl alcohol [cytosol] ⇌ Isobutyl alcohol [mitochondria]. Isobutyl alcohol transport  mitochondrial, no gene assigned.
- Indole 3 acetaldehyde [cytosol] ⇌ Indole 3 acetaldehyde [mitochondria]. Indole 3 acetaldehyde mitochondrial transport via diffusion, no gene assigned.
- L-Isoleucine [mitochondria] → L-Isoleucine [cytosol]. Isoleucine transport from mitochondria to cytosol, no gene assigned.
- Indole 3 acetate [cytosol] ⇌ Indole 3 acetate [mitochondria]. Indole 3 acetate mitochondrial transport via diffusion, no gene assigned.
- Indole 3 ethanol [cytosol] ⇌ Indole 3 ethanol [mitochondria]. Tryptophol transport  mitochondrial, no gene assigned.
- Isopentenyl diphosphate [cytosol] ⇌ Isopentenyl diphosphate [mitochondria]. Isopentenyl diphosphate transport  mitochondrial, no gene assigned.
- H+ [cytosol] + L-Lysine [cytosol] ⇌ H+ [mitochondria] + L-Lysine [mitochondria]. Lysine mitochondrial transport via proton symport, no gene assigned.
- H+ [cytosol] + L-Lactate [cytosol] ⇌ H+ [mitochondria] + L-Lactate [mitochondria]. L lactate transport  mitochondrial, no gene assigned.
- H+ [mitochondria] + L-Methionine [mitochondria] ⇌ H+ [cytosol] + L-Methionine [cytosol]. Methionine mitochondrial transport via proton symport, no gene assigned.
- Ammonium [cytosol] ⇌ Ammonium [mitochondria]. NH3 mitochondrial transport, no gene assigned.
- H+ [cytosol] + NMN [cytosol] ⇌ H+ [mitochondria] + NMN [mitochondria]. NMN mitochondrial transport via proton symport, no gene assigned.
- O2 [cytosol] ⇌ O2 [mitochondria]. O2 transport  diffusion, no gene assigned.
- H+ [cytosol] + Oxaloacetate [cytosol] ⇌ H+ [mitochondria] + Oxaloacetate [mitochondria]. Oxaloacetate transport  mitochondrial, encoded by OAC1.
- H+ [cytosol] + Ornithine [mitochondria] ⇌ H+ [mitochondria] + Ornithine [cytosol]. Ornithine mitochondrial transport via proton antiport, encoded by ORT1.
- 2-Oxoglutarate [mitochondria] + Oxaloglutarate [cytosol] ⇌ 2-Oxoglutarate [cytosol] + Oxaloglutarate [mitochondria]. 2 oxodicarboylate transporter  mitochondrial, encoded by ODC1 or ODC2.
- Phenylacetaldehyde [cytosol] ⇌ Phenylacetaldehyde [mitochondria]. Phenylacetaldehyde transport  mitochondrial, no gene assigned.
- Pantetheine 4'-phosphate [cytosol] ⇌ Pantetheine 4'-phosphate [mitochondria]. Panthetheine 4  phosphate reversible mitochondrial transport, no gene assigned.
- (R)-Pantoate [cytosol] ⇌ (R)-Pantoate [mitochondria]. Pantothenate mitochondrial transport, no gene assigned.
- Adenosine 3',5'-bisphosphate [cytosol] ⇌ Adenosine 3',5'-bisphosphate [mitochondria]. Adenosine 3  5  bisphosphate mitochondrial transport, no gene assigned.
- Phosphatidate yeast specific [cytosol] ⇌ Phosphatidate yeast specific [mitochondria]. Phosphatidate reversible transport  mitochondrial  yeast specific, no gene assigned.
- All trans Pentaprenyl diphosphate [cytosol] ⇌ All trans Pentaprenyl diphosphate [mitochondria]. All trans Pentaprenyl diphosphate transport  mitochondrial, no gene assigned.
- Phosphatidylethanolamine yeast specific [cytosol] ⇌ Phosphatidylethanolamine yeast specific [mitochondria]. Phosphatidylethanolamine mitochondrial transport  yeast specific, no gene assigned.
- H+ [mitochondria] + L-Phenylalanine [mitochondria] ⇌ H+ [cytosol] + L-Phenylalanine [cytosol]. Phenylalanine mitochondrial transport via proton symport, no gene assigned.
- H+ [cytosol] + Phosphate [cytosol] ⇌ H+ [mitochondria] + Phosphate [mitochondria]. Phosphate transporter  mitochondrial, encoded by MIR1.
- L-Proline [cytosol] ⇌ L-Proline [mitochondria]. L proline transport  mitochondrial, no gene assigned.
- 5-Phospho-alpha-D-ribose 1-diphosphate [cytosol] ⇌ 5-Phospho-alpha-D-ribose 1-diphosphate [mitochondria]. PRPP reversible transport  mitochondrial, no gene assigned.
- Phosphatidylserine yeast specific [cytosol] ⇌ Phosphatidylserine yeast specific [mitochondria]. Phosphatidylserine mitochondrial  transport  yeast specific, no gene assigned.
- Quinolinate [cytosol] ⇌ Quinolinate [mitochondria]. Quinolinate reversible mitochondrial transport, no gene assigned.
- Riboflavin [cytosol] ⇌ Riboflavin [mitochondria]. Riboflavin reversible mitochondrial transport, no gene assigned.
- H+ [cytosol] + L-Serine [cytosol] ⇌ H+ [mitochondria] + L-Serine [mitochondria]. Serine mitochondrial transport via proton symport, no gene assigned.
- Thiamine diphosphate [cytosol] → Thiamine diphosphate [mitochondria]. Thiamine diphosphate transport  mitochondria, encoded by TPC1.
- H+ [cytosol] + L-Threonine [cytosol] ⇌ H+ [mitochondria] + L-Threonine [mitochondria]. Threonine mitochondrial transport via proton symport, no gene assigned.
- H+ [cytosol] + L-Tryptophan [cytosol] ⇌ H+ [mitochondria] + L-Tryptophan [mitochondria]. Tryptophan mitochondrial transport via proton symport, no gene assigned.
- H+ [cytosol] + L-Tyrosine [cytosol] ⇌ H+ [mitochondria] + L-Tyrosine [mitochondria]. Tyrosine mitochondrial transport via proton symport, no gene assigned.
- 2 H+ [cytosol] + UMP [mitochondria] + UTP [cytosol] → 2 H+ [mitochondria] + UMP [cytosol] + UTP [mitochondria]. UTPUMP antiport, encoded by RIM2.
- H+ [cytosol] + L-Valine [cytosol] ⇌ H+ [mitochondria] + L-Valine [mitochondria]. Valine reversible mitochondrial transport via proton symport, no gene assigned.
- L-Aspartate [mitochondria] + L-Glutamate [cytosol] → L-Aspartate [cytosol] + L-Glutamate [mitochondria]. Aspartate glutamate transporter, encoded by AGC1.
- L-Aspartate [cytosol] + H+ [cytosol] ⇌ L-Aspartate [mitochondria] + H+ [mitochondria]. Aspartate mitochondrial transport via proton symport, no gene assigned.
- Fe2+ [cytosol] → Fe2+ [mitochondria]. Iron  II  uptake  mitochondrial, no gene assigned.
- Fe2+ [mitochondria] → Fe2+ [cytosol]. Iron  II  transport, no gene assigned.
- FADH2 [mitochondria] + Fumarate [cytosol] → FAD [mitochondria] + Succinate [cytosol]. Fumarate reductase  cytosolicmitochondrial (EC 1.3.5.1, 1.3.99.1), encoded by FRD1.
- Phosphate [mitochondria] + Succinate [cytosol] → Phosphate [cytosol] + Succinate [mitochondria]. Succinate transport  mitochondrial, encoded by DIC1.
- Fumarate [mitochondria] + Succinate [cytosol] → Fumarate [cytosol] + Succinate [mitochondria]. Succinate fumarate transport  mitochondrial, encoded by SFC1 or DIC1.

Genes: PET8, AGC1, PET9, AAC3, AAC1, CTP1, LEU5, CRC1, RIM2, FLX1, FRD1, GGC1, DIC1, OAC1, ORT1, ODC1, ODC2, MIR1, PIC2, SFC1, TPC1